Results_151006_Anaerobic_0.25_iMM904_NADcorrected_1127_FTHFLm_Rintala_Anaerobic_g_m_n_c (tlawrence3/Tasmanian-Devil): Oxidative Phosphorylation
Organism: Saccharomyces cerevisiae S288C
6 reactions and 25 genes.
The model file names no subsystems; reactions are grouped by the subsystem or pathway that their identifiers have in BiGG, VMH, KEGG or MetaCyc, so a group may be only a fragment of its pathway.

reaction | equation | compartment | EC | gene rule | PMID
R_CYOR_u6m: Ubiquinol 6 cytochrome c reductase | Ubiquinol_6 -> Ubiquinone_6 | mitochondrion | - | ((COB and COR1 and QCR7 and RIP1 and QCR6 and QCR9 and QCR10 and QCR8 and CYT1 and QCR2) and CYC7) or ((COB and COR1 and QCR7 and RIP1 and QCR6 and QCR9 and QCR10 and QCR8 and CYT1 and QCR2) and CYC1) | -
R_FDNG: Formate  dehydrogenase  cytosolicmitochondrial | Formate [cytosol] + Ubiquinone_6 [mitochondrion] -> CO2 [cytosol] + Ubiquinol_6 [mitochondrion] | several | 1.2.2.1 | - | -
R_FRDm: Fumarate reductase | Fumarate -> Succinate | mitochondrion | 1.3.5.1 | OSM1 | -
R_NADH2_u6m: NADH dehydrogenase  mitochondrial | Ubiquinone_6 -> Ubiquinol_6 | mitochondrion | 1.6.99.3 | NDI1 or ACP1 | -
R_SUCD3_u6m: Succinate dehydrogenase  ubiquinone 6   mitochondrial | Ubiquinone_6 <-> Ubiquinol_6 | mitochondrion | 1.3.5.1 | (SDH4 and SDH3 and SDH1 and SDH2) or (SDH3 and SDH1 and SDH2 and SHH4) or (SDH4 and SDH1 and SDH2 and SHH3) or (SDH4 and SDH9 and SDH3 and SDH2) | -
R_TRDR: Thioredoxin reductase (NADPH) | Oxidized_thioredoxin -> Reduced_thioredoxin | cytosol | 1.6.4.5, 1.8.1.9 | (TRR1 and TRR1) or TRX1 or (TRR1 and TRX2) | -

Genes: COB, COR1, QCR7, RIP1, QCR6, QCR9, QCR10, QCR8, CYT1, QCR2, CYC7, CYC1, OSM1, NDI1, ACP1, SDH4, SDH3, SDH1, SDH2, SHH4, SHH3, SDH9, TRR1, TRX1, TRX2